Cardiolipin Biosynthesis CL(8:0/18:0/18:2(9Z,11Z)/a-21:0) (SMP0239444)

Organism: Homo sapiens
Category: Metabolite Pathway / Metabolic

Description
Cardiolipin (CL) is an important component of the inner mitochondrial membrane where it constitutes about 20% of the total lipid composition. It is essential for the optimal function of numerous enzymes that are involved in mitochondrial energy metabolism (Wikipedia). Cardiolipin biosynthesis occurs mainly in the mitochondria, but there also exists an alternative synthesis route for CDP-diacylglycerol that takes place in the endoplasmic reticulum. This second route may supplement this pathway. All membrane-localized enzymes are coloured dark green in the image. First, dihydroxyacetone phosphate (or glycerone phosphate) from glycolysis is used by the cytosolic enzyme glycerol-3-phosphate dehydrogenase [NAD(+)] to synthesize sn-glycerol 3-phosphate. Second, the mitochondrial outer membrane enzyme glycerol-3-phosphate acyltransferase esterifies an acyl-group to the sn-1 position of sn-glycerol 3-phosphate to form 1-acyl-sn-glycerol 3-phosphate (lysophosphatidic acid or LPA). Third, the enzyme 1-acyl-sn-glycerol-3-phosphate acyltransferase converts LPA into phosphatidic acid (PA or 1,2-diacyl-sn-glycerol 3-phosphate) by esterifying an acyl-group to the sn-2 position of the glycerol backbone. PA is then transferred to the inner mitochondrial membrane to continue cardiolipin synthesis. Fourth, magnesium-dependent phosphatidate cytidylyltransferase catalyzes the conversion of PA into CDP-diacylglycerol. Fifth, CDP-diacylglycerol--glycerol-3-phosphate 3-phosphatidyltransferase synthesizes phosphatidylglycerophosphate (PGP). Sixth, phosphatidylglycerophosphatase and protein-tyrosine phosphatase dephosphorylates PGP to form phosphatidylglycerol (PG). Last, cardiolipin synthase catalyzes the synthesis of cardiolipin by transferring a phosphatidyl group from a second CDP-diacylglycerol to PG. It requires a divalent metal cation cofactor.

Proteins
Glycerol-3-phosphate dehydrogenase [NAD(+)], cytoplasmic (GPD1, P21695); 1-Acyl-sn-glycerol-3-phosphate acyltransferase epsilon (AGPAT5, Q9NUQ2); Phosphatidate cytidylyltransferase 2 (CDS2, O95674); CDP-diacylglycerol--glycerol-3-phosphate 3-phosphatidyltransferase, mitochondrial (PGS1, Q32NB8); Phosphatidylglycerophosphatase and protein-tyrosine phosphatase 1 (PTPMT1, Q8WUK0); Cardiolipin synthase (CRLS1, Q9UJA2); Glycerol-3-phosphate acyltransferase

Genes in the diagram
GPAM

Metabolites
CDP-DG(18:2(9Z,11Z)/a-21:0); Coenzyme A; Cytidine monophosphate; Cytidine triphosphate; Dihydroxyacetone phosphate; Glycerol 3-phosphate; Hydrogen Ion; LysoPA(8:0/0:0); NAD; NADH; Octanoyl-CoA; PA(8:0/18:0); PG(16:0/16:0); Phosphate; Pyrophosphate; Stearoyl-CoA; Water

Reactions among these elements
1. Dihydroxyacetone phosphate + NADH => Glycerol 3-phosphate + NAD; catalyst: Glycerol-3-phosphate dehydrogenase [NAD(+)], cytoplasmic (GPD1)
2. Octanoyl-CoA + Glycerol 3-phosphate => Coenzyme A + LysoPA(8:0/0:0); catalyst: Glycerol-3-phosphate acyltransferase (GPAM)
3. LysoPA(8:0/0:0) + Stearoyl-CoA => Coenzyme A + PA(8:0/18:0); catalyst: 1-Acyl-sn-glycerol-3-phosphate acyltransferase epsilon

References
PMID 16678169, PMID 21173190, PMID 22409430, PMID 16460752, PMID 24549054, PMID 7772607, PMID 14702039, PMID 17974005